Purine metabolism in Lactobacillus delbrueckii subsp. lactis DSM 20072
Subsystem of Lactobacillus delbrueckii subsp. lactis DSM 20072 (Tjmoutinho/Lactobacillus), a genome-scale metabolic model of Lactobacillus delbrueckii subsp. lactis DSM 20072. It holds 48 reactions and 34 genes.
The model file names no subsystems; reactions are grouped by the subsystem or pathway that their identifiers have in BiGG, VMH, KEGG or MetaCyc, so a group may be only a fragment of its pathway.

1. guanosine-3',5'-bis(diphosphate) 3'-diphosphohydrolase, EC 3.1.7.2
   H2O + Guanosine 3',5'-bis(diphosphate) → PPi + GDP  (cytosol)
   Genes: 888027_._8_._peg_._1175

2. ATP:AMP phosphotransferase, EC 2.7.4.3
   ATP + AMP + H+ ⇌ 2 ADP  (cytosol)
   Genes: 888027_._8_._peg_._700

3. 2'-Deoxyguanosine 5'-triphosphate:oxydized-thioredoxin 2'-oxidoreductase, EC 1.17.4.2
   GTP + trdrd → H2O + dGTP + trdox  (cytosol)
   Genes: 888027_._8_._peg_._1957

4. 5-phosphoribosylamine:diphosphate phospho-alpha-D-ribosyltransferase (glutamate-amidating), EC 2.4.2.14
   H2O + L-Glutamine + PRPP → PPi + L-Glutamate + H+ + 5-Phosphoribosylamine  (cytosol)
   Genes: 888027_._8_._peg_._1668

5. 5-Phospho-D-ribosylamine:glycine ligase (ADP-forming), EC 6.3.4.13
   ATP + Glycine + 5-Phosphoribosylamine → ADP + Phosphate + H+ + GAR  (cytosol)
   Genes: 888027_._8_._peg_._1664

6. 10-Formyltetrahydrofolate:5'-phosphoribosylglycinamide formyltransferase, EC 2.1.2.2
   10-Formyltetrahydrofolate + GAR ⇌ H+ + Tetrahydrofolate + N-Formyl-GAR  (cytosol)
   Genes: 888027_._8_._peg_._1666 or 888027_._8_._peg_._1666

7. 10-Formyltetrahydrofolate:5'-phosphoribosyl-5-amino-4-imidazolecarboxamide formyltransferase, EC 2.1.2.3
   10-Formyltetrahydrofolate + AICAR ⇌ Tetrahydrofolate + FAICAR  (cytosol)
   Genes: 888027_._8_._peg_._1665 and 888027_._8_._peg_._1665

8. IMP 1,2-hydrolase (decyclizing), EC 2.1.2.3, 3.5.4.10
   H2O + IMP ⇌ FAICAR  (cytosol)
   Genes: 888027_._8_._peg_._1665 and 888027_._8_._peg_._1665

9. 5'-Phosphoribosylformylglycinamide:L-glutamine amido-ligase (ADP-forming), EC 6.3.5.3
   H2O + ATP + L-Glutamine + N-Formyl-GAR → ADP + Phosphate + L-Glutamate + H+ + 5'-Phosphoribosylformylglycinamidine  (cytosol)
   Genes: 888027_._8_._peg_._1669 and 888027_._8_._peg_._1670 and 888027_._8_._peg_._1671

10. 2-(Formamido)-N1-(5-phosphoribosyl)acetamidine cyclo-ligase (ADP-forming), EC 6.3.3.1
   ATP + 5'-Phosphoribosylformylglycinamidine ⇌ ADP + Phosphate + H+ + AIR  (cytosol)
   Genes: 888027_._8_._peg_._1667 or 888027_._8_._peg_._1667

11. Adenosine 5'-monophosphate phosphohydrolase, EC 3.1.3.5
   H2O + AMP → Phosphate + Adenosine  (cytosol)
   Genes: 888027_._8_._peg_._1611

12. Adenosine ribohydrolase, EC 3.2.2.1, 3.2.2.7, 3.2.2.8
   H2O + Adenosine ⇌ D-Ribose + Adenine  (cytosol)
   Genes: 888027_._8_._peg_._1101

13. Xanthosine ribohydrolase, EC 3.2.2.1, 3.2.2.8
   H2O + Xanthosine ⇌ D-Ribose + XAN  (cytosol)
   Genes: 888027_._8_._peg_._1101

14. Inosine ribohydrolase, EC 3.2.2.1, 3.2.2.2, 3.2.2.8
   H2O + Inosine ⇌ D-Ribose + HYXN  (cytosol)
   Genes: 888027_._8_._peg_._1101

15. Guanosine ribohydrolase, EC 3.2.2.1, 3.2.2.8
   H2O + Guanosine ⇌ D-Ribose + Guanine  (cytosol)
   Genes: 888027_._8_._peg_._1101

16. GMP:diphosphate 5-phospho-alpha-D-ribosyltransferase, EC 2.4.2.22, 2.4.2.7, 2.4.2.8
   PRPP + Guanine → PPi + H+ + GMP  (cytosol)
   Genes: 888027_._8_._peg_._829

17. inosine-5'-phosphate:NADP+ oxidoreductase (aminating), EC 1.6.6.8, 1.7.1.7
   NADPH + 2 H+ + GMP → NADP + NH3 + IMP  (cytosol)
   Genes: 888027_._8_._peg_._569

18. IMP:L-aspartate ligase (GDP-forming), EC 6.3.4.4
   GTP + L-Aspartate + IMP → Phosphate + GDP + 2 H+ + Adenylosuccinate  (cytosol)
   Genes: 888027_._8_._peg_._568

19. N6-(1,2-dicarboxyethyl)AMP AMP-lyase (fumarate-forming), EC 4.3.2.2
   Adenylosuccinate ⇌ AMP + Fumarate  (cytosol)
   Genes: 888027_._8_._peg_._1673 or 888027_._8_._peg_._1673

20. 1-(5'-Phosphoribosyl)-5-amino-4-(N-succinocarboxamide)-imidazole AMP-lyase, EC 4.3.2.2
   SAICAR ⇌ H+ + Fumarate + AICAR  (cytosol)
   Genes: 888027_._8_._peg_._1673 or 888027_._8_._peg_._1673

21. Inosine 5'-monophosphate phosphohydrolase, EC 3.1.3.5, 3.1.3.99
   H2O + IMP → Phosphate + Inosine  (cytosol)
   Genes: 888027_._8_._peg_._1611

22. IMP:NAD+ oxidoreductase, EC 1.1.1.205
   H2O + NAD + IMP ⇌ NADH + H+ + XMP  (cytosol)
   Genes: 888027_._8_._peg_._577

23. Xanthosine 5'-phosphate phosphohydrolase, EC 3.1.3.5
   H2O + XMP → Phosphate + Xanthosine  (cytosol)
   Genes: 888027_._8_._peg_._1611

24. Guanosine 5'-monophosphate phosphohydrolase, EC 3.1.3.5
   H2O + GMP → Phosphate + Guanosine  (cytosol)
   Genes: 888027_._8_._peg_._1611

25. ATP:GMP phosphotransferase, EC 2.7.4.8
   ATP + H+ + GMP ⇌ ADP + GDP  (cytosol)
   Genes: 888027_._8_._peg_._1643 or 888027_._8_._peg_._1643

26. Guanine aminohydrolase, EC 3.5.4.3
   H2O + H+ + Guanine → NH3 + XAN  (cytosol)
   Genes: 888027_._8_._peg_._1694

27. XMP:pyrophosphate phosphoribosyltransferase, EC 2.4.2.22, 2.4.2.8
   PRPP + XAN → PPi + H+ + XMP  (cytosol)
   Genes: 888027_._8_._peg_._829 or 888027_._8_._peg_._575

28. IMP:diphosphate phospho-D-ribosyltransferase, EC 2.4.2.8
   PRPP + HYXN → PPi + H+ + IMP  (cytosol)
   Genes: 888027_._8_._peg_._829

29. AMP:diphosphate phospho-D-ribosyltransferase, EC 2.4.2.7, 2.4.2.8
   PRPP + Adenine → PPi + AMP + H+  (cytosol)
   Genes: 888027_._8_._peg_._1546

30. ATP:adenosine 5'-phosphotransferase, EC 2.7.1.20, 2.7.1.74
   ATP + Adenosine ⇌ ADP + AMP + H+  (cytosol)
   Genes: 888027_._8_._peg_._1747

31. Adenosine aminohydrolase, EC 3.5.4.4
   H2O + H+ + Adenosine → NH3 + Inosine  (cytosol)
   Genes: 888027_._8_._peg_._1694

32. 1-(5-Phosphoribosyl)-5-amino-4-carboxyimidazole:L-aspartate ligase (ADP-forming), EC 6.3.2.6
   ATP + L-Aspartate + 5'-Phosphoribosyl-4-carboxy-5-aminoimidazole → ADP + Phosphate + H+ + SAICAR  (cytosol)
   Genes: 888027_._8_._peg_._1672 or 888027_._8_._peg_._1667

33. ADPribose ribophosphohydrolase, EC 3.6.1.-, 3.6.1.13, 3.6.1.21
   H2O + ADPribose → AMP + 2 H+ + ribose-5-phosphate  (cytosol)
   Genes: 888027_._8_._peg_._1030 or 888027_._8_._peg_._1903

34. ATP:GTP 3'-diphosphotransferase, EC 2.7.6.5
   ATP + GTP ⇌ AMP + 2 H+ + Guanosine 5'-triphosphate,3'-diphosphate  (cytosol)
   Genes: 888027_._8_._peg_._1175 or (888027_._8_._peg_._1158 or 888027_._8_._peg_._871)

35. ATP diphosphate-lyase (cyclizing; 3',5'-cyclic-AMP-forming), EC 4.6.1.1
   ATP → PPi + H+ + cAMP  (cytosol)
   Genes: 888027_._8_._peg_._870 or 888027_._8_._peg_._870

36. 2',3'-Cyclic AMP 3'-nucleotidohydrolase, EC 3.1.4.16
   H2O + 2',3'-Cyclic AMP → H+ + 3'-AMP  (cytosol)
   Genes: 888027_._8_._peg_._1108

37. 2',3'-Cyclic GMP 3'-nucleotidohydrolase, EC 3.1.4.16
   H2O + 2',3'-Cyclic GMP → H+ + Gp  (cytosol)
   Genes: 888027_._8_._peg_._1108

38. ATP:carbamate phosphotransferase, EC 2.7.2.2
   ATP + CO2 + NH3 ⇌ ADP + 2 H+ + Carbamoylphosphate  (cytosol)
   Genes: 888027_._8_._peg_._393

39. 5-Hydroxyisourate amidohydrolase, EC 3.5.2.17
   H2O + 5-Hydroxyisourate → H+ + 5-Hydroxy-2-oxo-4-ureido-2,5-dihydro-1H-imidazole-5-carboxylate  (cytosol)
   Genes: 888027_._8_._peg_._1323

40. rxn04457
   5-Hydroxy-2-oxo-4-ureido-2,5-dihydro-1H-imidazole-5-carboxylate → CO2 + (R)-Allantoin  (cytosol)

41. 2'-Deoxyadenosine 5'-triphosphate:oxydized-thioredoxin 2'-oxidoreductase, EC 1.17.4.2
   ATP + trdrd → H2O + dATP + trdox  (cytosol)
   Genes: 888027_._8_._peg_._1957

42. 2'-Deoxyguanosine 5'-monophosphate phosphohydrolase, EC 3.1.3.5
   H2O + dGMP → Phosphate + Deoxyguanosine  (cytosol)
   Genes: 888027_._8_._peg_._1611

43. ATP:deoxyguanosine 5'-phosphotransferase, EC 2.7.1.113
   ATP + Deoxyguanosine ⇌ ADP + H+ + dGMP  (cytosol)
   Genes: ((888027_._8_._peg_._2150 or 888027_._8_._peg_._2151) and (888027_._8_._peg_._2150 or 888027_._8_._peg_._2151)) or (888027_._8_._peg_._2150 or 888027_._8_._peg_._2151)

44. ATP:(d)GMP phosphotransferase, EC 2.7.4.12, 2.7.4.8
   ATP + H+ + dGMP ⇌ ADP + dGDP  (cytosol)
   Genes: 888027_._8_._peg_._1643 or 888027_._8_._peg_._1643

45. ATP:deoxyadenosine 5'-phosphotransferase, EC 2.7.1.76
   ATP + Deoxyadenosine ⇌ ADP + H+ + dAMP  (cytosol)
   Genes: (888027_._8_._peg_._2150 or 888027_._8_._peg_._2151) and (888027_._8_._peg_._2150 or 888027_._8_._peg_._2151)

46. ATP:dAMP phosphotransferase, EC 2.7.4.11, 2.7.4.3
   ATP + H+ + dAMP ⇌ ADP + dADP  (cytosol)
   Genes: 888027_._8_._peg_._700

47. 2'-Deoxyadenosine 5'-monophosphate phosphohydrolase, EC 3.1.3.5
   H2O + dAMP → Phosphate + Deoxyadenosine  (cytosol)
   Genes: 888027_._8_._peg_._1611

48. Deoxyadenosine aminohydrolase, EC 3.5.4.4
   H2O + H+ + Deoxyadenosine → NH3 + Deoxyinosine  (cytosol)
   Genes: 888027_._8_._peg_._1694

Genes: 888027_._8_._peg_._829, 888027_._8_._peg_._1673, 888027_._8_._peg_._1175, 888027_._8_._peg_._569, 888027_._8_._peg_._700, 888027_._8_._peg_._1611, 888027_._8_._peg_._1957, 888027_._8_._peg_._2150, 888027_._8_._peg_._2151, 888027_._8_._peg_._1101, 888027_._8_._peg_._1546, 888027_._8_._peg_._1668, 888027_._8_._peg_._568, 888027_._8_._peg_._1643, 888027_._8_._peg_._1672, 888027_._8_._peg_._1667, 888027_._8_._peg_._575, 888027_._8_._peg_._1665, 888027_._8_._peg_._1030, 888027_._8_._peg_._1903, 888027_._8_._peg_._1664, 888027_._8_._peg_._1158, 888027_._8_._peg_._871, 888027_._8_._peg_._870, 888027_._8_._peg_._1108, 888027_._8_._peg_._577, 888027_._8_._peg_._1669, 888027_._8_._peg_._1670, 888027_._8_._peg_._1671, 888027_._8_._peg_._1747, 888027_._8_._peg_._393, 888027_._8_._peg_._1323, 888027_._8_._peg_._1694, 888027_._8_._peg_._1666